One subsystem of Flavobacterium_sp__A33_bc77__testmultiplegenomes_RAST_fbamodel_SEED_model (TheMEMOLab/SalmonMicrobialGenomeAtlas_SMGA), a genome-scale metabolic model of Flavobacterium sp.: 20 reactions and 12 genes.
The model file names no subsystems; reactions are grouped by the subsystem or pathway that their identifiers have in BiGG, VMH, KEGG or MetaCyc, so a group may be only a fragment of its pathway.

- 4 H+ + UroporphyrinogenI -> 4 CO2 + CoproporphyrinogenI in the cytosol_0. Uroporphyrinogen I carboxy-lyase (EC 4.1.1.37), encoded by Flavobacterium_sp._A33_bc77__testmultiplegenomes.RAST.CDS.2615.
- ATP + H+ + Cob(I)yrinate diamide -> Triphosphate + Adenosyl cobyrinate diamide in the cytosol_0. ATP:cob(I)yrinic acid-a,c-diamide Cobeta-adenosyltransferase (EC 2.5.1.17), encoded by Flavobacterium_sp._A33_bc77__testmultiplegenomes.RAST.CDS.3716.
- 2 5-Aminolevulinate -> 2 H2O + H+ + Porphobilinogen in the cytosol_0. 5 aminolevulinate hydro lyase adding 5 aminolevulinate and cyclizing porphobilinogen forming (EC 4.2.1.24), encoded by Flavobacterium_sp._A33_bc77__testmultiplegenomes.RAST.CDS.2623.
- H2O + 4 Porphobilinogen -> 4 NH3 + Hydroxymethylbilane in the cytosol_0. porphobilinogen 4 2 carboxyethyl 3 carboxymethylpyrrol 2 ylmethyltransferase hydrolysing (EC 2.5.1.61, 4.3.1.8), encoded by Flavobacterium_sp._A33_bc77__testmultiplegenomes.RAST.CDS.2613.
- Hydroxymethylbilane <-> H2O + UroporphyrinogenIII in the cytosol_0. Hydroxymethylbilane hydro-lyase(cyclizing) (EC 4.2.1.75), encoded by Flavobacterium_sp._A33_bc77__testmultiplegenomes.RAST.CDS.2237 or Flavobacterium_sp._A33_bc77__testmultiplegenomes.RAST.CDS.2614.
- 4 H+ + UroporphyrinogenIII -> 4 CO2 + CoproporphyrinogenIII in the cytosol_0. Uroporphyrinogen-III carboxy-lyase (EC 4.1.1.37), encoded by Flavobacterium_sp._A33_bc77__testmultiplegenomes.RAST.CDS.2615.
- 2 S-Adenosyl-L-methionine + CoproporphyrinogenIII -> 2 CO2 + 2 L-Methionine + ProtoporphyrinogenIX + 2 5'-Deoxyadenosine in the cytosol_0. coproporphyrinogen III S adenosyl L methionine oxidoreductasedecarboxylating (EC 1.3.98.3, 1.3.99.22), encoded by Flavobacterium_sp._A33_bc77__testmultiplegenomes.RAST.CDS.1379.
- O2 + 2 H+ + CoproporphyrinogenIII -> 2 H2O + 2 CO2 + ProtoporphyrinogenIX in the cytosol_0. Coproporphyrinogen:oxygen oxidoreductase(decarboxylating) (EC 1.3.3.3), encoded by Flavobacterium_sp._A33_bc77__testmultiplegenomes.RAST.CDS.2620.
- NAD + Precorrin 2 <-> NADH + 2 H+ + Sirohydrochlorin in the cytosol_0. S-Adenosyl-L-methionine:uroporphyrin-III C-methyltransferase (EC 1.3.1.76), encoded by Flavobacterium_sp._A33_bc77__testmultiplegenomes.RAST.CDS.3023.
- 2 H+ + Siroheme <-> Sirohydrochlorin + Fe2+ in the cytosol_0. S-Adenosyl-L-methionine:uroporphyrin-III C-methyltransferase (EC 4.99.1.4), encoded by Flavobacterium_sp._A33_bc77__testmultiplegenomes.RAST.CDS.3023.
- Protoporphyrin + Fe2+ <-> Heme + 2 H+ in the cytosol_0. protoheme ferro lyase protoporphyrin forming (EC 4.99.1.1), encoded by Flavobacterium_sp._A33_bc77__testmultiplegenomes.RAST.CDS.2610.
- H2O + Heme + Farnesyldiphosphate -> PPi + H+ + hemeO in the cytosol_0. protoheme IX farnesyltransferase (EC 2.5.1.-), encoded by Flavobacterium_sp._A33_bc77__testmultiplegenomes.RAST.CDS.2085.
- 5-Aminolevulinate <-> L-Glutamate1-semialdehyde in the cytosol_0. (S)-4-Amino-5-oxopentanoate 4,5-aminomutase (EC 5.4.3.8), encoded by Flavobacterium_sp._A33_bc77__testmultiplegenomes.RAST.CDS.1803.
- ATP + H+ + Cobinamide -> Triphosphate + Adenosyl cobinamide in the cytosol_0. ATP:cobinamide Cobeta-adenosyltransferase (EC 2.5.1.17), encoded by Flavobacterium_sp._A33_bc77__testmultiplegenomes.RAST.CDS.3716.
- ATP + Adenosyl cobinamide -> ADP + H+ + Adenosyl cobinamide phosphate in the cytosol_0. Adenosyl cobinamide kinase (EC 2.7.1.156), encoded by unknown gene.
- GTP + Adenosyl cobinamide phosphate -> PPi + Adenosylcobinamide-GDP + H+ in the cytosol_0. Adenosyl cobinamide phosphate guanyltransferase (EC 2.7.7.62), encoded by unknown gene.
- alpha-Ribazole + Adenosylcobinamide-GDP -> GMP + Calomide + H+ in the cytosol_0. Adenosylcobalamin 5'-phosphate synthase (EC 2.7.8.26), encoded by unknown gene.
- ATP + Cbl -> Calomide + Triphosphate in the cytosol_0. ATP:cob(I)alamin Co-beta-adenosyltransferase (EC 2.5.1.17), encoded by Flavobacterium_sp._A33_bc77__testmultiplegenomes.RAST.CDS.3716.
- Dimethylbenzimidazole + Nicotinate ribonucleotide -> H+ + Niacin + alpha-Ribazole 5'-phosphate in the cytosol_0. Nicotinate nucleotide dimethylbenzimidazole phospho D ribosyltransferase (EC 2.4.2.21), encoded by unknown gene.
- alpha-Ribazole 5'-phosphate + H2O -> alpha-Ribazole + Phosphate in the cytosol_0. alpha-ribazole 5-phosphate phosphatase (EC 3.1.3.73), encoded by unknown gene.

Subsystem: Porphyrin and chlorophyll metabolism